beta-Alanine metabolism in Rhodococcus equi (strain 103S)
Subsystem of Path2Models BMID000000141792, a genome-scale metabolic model of Rhodococcus equi (strain 103S). It holds 13 reactions and 31 genes.
The model assigns no subsystems; reactions are grouped by the KEGG pathway of their KEGG reaction, so a group may be only a fragment of its pathway. Arrows are two-way because the pipeline did not curate directions.

reaction | equation | compartment | EC | gene rule | PMID
S-adenosylmethioninamine:spermidine 3-aminopropyltransferase | H(+) + 5'-S-methyl-5'-thioadenosine + spermine(4+) <-> spermidine(3+) + S-adenosylmethioninaminium | intracellular | 2.5.1.16, 2.5.1.22 | REQ_28840 or MetaCyc_GHKP_2780_MONOMER | -
3-Hydroxypropionyl-CoA hydro-lyase | H2O + acryloyl-CoA(4-) <-> 3-hydroxypropanoyl-CoA(4-) | intracellular | 4.2.1.116, 4.2.1.17 | REQ_03780 or REQ_05720 or REQ_07010 or REQ_07180 or REQ_07340 or REQ_10440 or REQ_11270 or REQ_12230 or REQ_14300 or REQ_14860 or REQ_17180 or REQ_17200 or REQ_31830 or REQ_36540 or MetaCyc_GHKP_1652_MONOMER | -
R03158 | H(+) + CoA + 3-hydroxypropanoate <-> 3-hydroxypropanoyl-CoA(4-) + H2O | intracellular | 3.1.2.4 | - | -
(R)-Pantoate:beta-alanine ligase (AMP-forming) | H(+) + diphosphate(3-) + AMP + (R)-pantothenate <-> beta-alanine zwitterion + ATP + (R)-pantoate | intracellular | 6.3.2.1 | REQ_05920 or MetaCyc_GHKP_566_MONOMER | -
beta-alanine:2-oxoglutarate aminotransferase | 3-oxopropanoate + L-glutamate <-> beta-alanine zwitterion + 2-oxoglutarate | intracellular | 2.6.1.19, 2.6.1.55 | REQ_17770 or MetaCyc_GHKP_1713_MONOMER | -
L-aspartate 1-carboxy-lyase (beta-alanine-forming) | H(+) + L-aspartate(1-) <-> CO(2) + beta-alanine zwitterion | intracellular | 4.1.1.11, 4.1.1.15 | REQ_47100 or REQ_05930 or MetaCyc_GHKP_567_MONOMER | -
L-Alanine:3-oxopropanoate aminotransferase | 3-oxopropanoate + L-alanine zwitterion <-> beta-alanine zwitterion + pyruvate | intracellular | 2.6.1.18 | REQ_17770 or MetaCyc_GHKP_1921_MONOMER or MetaCyc_GHKP_2121_MONOMER | -
N-Carbamoyl-beta-alanine amidohydrolase | 2 H(+) + H2O + N-carbamoyl-beta-alaninate <-> CO(2) + beta-alanine zwitterion + NH4(+) | intracellular | 3.5.1.6 | - | -
3-Oxopropanoate:NAD+ oxidoreductase (decarboxylating, CoA-acetylating) | CoA + 3-oxopropanoate + NAD(+) <-> NADH(2-) + CO(2) + acetyl-CoA(4-) | intracellular | 1.2.1.-, 1.2.1.18, 1.2.1.27 | REQ_17150 or MetaCyc_GHKP_103_MONOMER | -
3-Oxopropanoate:NADP+ oxidoreductase (decarboxylating, CoA-acetylating) | CO(2) + acetyl-CoA(4-) + NADPH <-> CoA + 3-oxopropanoate + NADP(+) | intracellular | 1.2.1.-, 1.2.1.18 | REQ_17150 | -
3-hydroxypropanoate:NAD+ oxidoreductase | H(+) + NADH(2-) + 3-oxopropanoate <-> NAD(+) + 3-hydroxypropanoate | intracellular | 1.1.1.59 | MetaCyc_GHKP_3499_MONOMER | -
5,6-Dihydrouracil:NADP+ oxidoreductase | H(+) + uracil + NADPH <-> NADP(+) + 5,6-dihydrouracil | intracellular | 1.3.1.1, 1.3.1.2 | - | -
5,6-Dihydrouracil amidohydrolase | H2O + 5,6-dihydrouracil <-> H(+) + N-carbamoyl-beta-alaninate | intracellular | 3.5.2.2 | MetaCyc_GHKP_3094_MONOMER or MetaCyc_GHKP_3095_MONOMER | -

Genes: REQ_28840, MetaCyc_GHKP_2780_MONOMER, REQ_03780, REQ_05720, REQ_07010, REQ_07180, REQ_07340, REQ_10440, REQ_11270, REQ_12230, REQ_14300, REQ_14860, REQ_17180, REQ_17200, REQ_31830, REQ_36540, MetaCyc_GHKP_1652_MONOMER, REQ_17150, MetaCyc_GHKP_103_MONOMER, REQ_17770, MetaCyc_GHKP_1713_MONOMER, REQ_05920, MetaCyc_GHKP_566_MONOMER, REQ_47100, REQ_05930, MetaCyc_GHKP_567_MONOMER, MetaCyc_GHKP_1921_MONOMER, MetaCyc_GHKP_2121_MONOMER, MetaCyc_GHKP_3094_MONOMER, MetaCyc_GHKP_3095_MONOMER, MetaCyc_GHKP_3499_MONOMER